Glutathione metabolism in Bombilactobacillus mellifer
Subsystem of Lactobacillus mellifer strain Bin4 (Tjmoutinho/Lactobacillus), a genome-scale metabolic model of Bombilactobacillus mellifer. It holds 3 reactions and 4 genes.
The model file names no subsystems; reactions are grouped by the subsystem or pathway that their identifiers have in BiGG, VMH, KEGG or MetaCyc, so a group may be only a fragment of its pathway.

- H2O + Cys-Gly ⇌ Glycine + L-Cysteine in the cytosol. L-cysteinylglycine dipeptidase (EC 3.4.11.1, 3.4.11.2, 3.4.11.23), encoded by 1218492_._5_._peg_._1319 or 1218492_._5_._peg_._1194.
- L-Glutamate + Cys-Gly → H2O + GSH in the cytosol. glutathione gamma-glutamylaminopeptidase (EC 2.3.2.2, 3.4.19.13), no gene assigned.
- 2 GSH + H2S2O3 ⇌ H+ + Sulfite + Oxidized glutathione + H2S in the cytosol. Thiosulfate:thiol sulfurtransferase (EC 2.8.1.3), encoded by 1218492_._5_._peg_._1086 or 1218492_._5_._peg_._261.

Genes: 1218492_._5_._peg_._1319, 1218492_._5_._peg_._1194, 1218492_._5_._peg_._1086, 1218492_._5_._peg_._261